Lipopolysaccharide Biosynthesis / Recycling in Escherichia coli str. K-12 substr. MG1655
Subsystem of eciML1515-isozyme (HanhanXioyoge/ECOMAP), a genome-scale metabolic model of Escherichia coli str. K-12 substr. MG1655. It holds 74 reactions and 59 genes.
The model file names no subsystems; reactions are grouped by the subsystem or pathway that their identifiers have in BiGG, VMH, KEGG or MetaCyc, so a group may be only a fragment of its pathway.

1. 3-hydroxybenzoyl-CoA thioesterase
   3-hydroxybenzoyl-CoA + H2O + 78.5057 prot_pool → 3-Hydroxybenzoate + Coenzyme A  (cytosol)
   Genes: entH

2. Enterobacterial common antigen transferase (flippase, cytoplasm to periplasm)
   Undecaprenyl-diphospho N-acetylglucosamine-N-acetylmannosaminuronate-N-acetamido-4,6-dideoxy-D-galactose [cytosol] → Undecaprenyl-diphospho N-acetylglucosamine-N-acetylmannosaminuronate-N-acetamido-4,6-dideoxy-D-galactose [periplasm]
   Genes: wzxE

3. Enterobacterial common antigen polymerase (periplasm)
   2 Undecaprenyl-diphospho N-acetylglucosamine-N-acetylmannosaminuronate-N-acetamido-4,6-dideoxy-D-galactose [periplasm] + 0.972286 prot_pool [cytosol] → (enterobacterial common antigen)x2 undecaprenyl-diphosphate [periplasm] + H+ [periplasm] + Undecaprenyl diphosphate [periplasm]
   Genes: wzzE and wzyE

4. Enterobacterial common antigen polymerase (periplasm)
   (enterobacterial common antigen)x2 undecaprenyl-diphosphate [periplasm] + Undecaprenyl-diphospho N-acetylglucosamine-N-acetylmannosaminuronate-N-acetamido-4,6-dideoxy-D-galactose [periplasm] + 0.972286 prot_pool [cytosol] → (enterobacterial common antigen)x3 undecaprenyl-diphosphate [periplasm] + H+ [periplasm] + Undecaprenyl diphosphate [periplasm]
   Genes: wzzE and wzyE

5. Enterobacterial common antigen polymerase (periplasm)
   (enterobacterial common antigen)x3 undecaprenyl-diphosphate [periplasm] + Undecaprenyl-diphospho N-acetylglucosamine-N-acetylmannosaminuronate-N-acetamido-4,6-dideoxy-D-galactose [periplasm] + 0.972286 prot_pool [cytosol] → (enterobacterial common antigen)x4 undecaprenyl-diphosphate [periplasm] + H+ [periplasm] + Undecaprenyl diphosphate [periplasm]
   Genes: wzzE and wzyE

6. Enterobacterial common antigen (x4) O-antigen ligase (periplasm)
   Core oligosaccharide lipid A [periplasm] + (enterobacterial common antigen)x4 undecaprenyl-diphosphate [periplasm] + 0.768913 prot_pool [cytosol] → (enterobacterial common antigen)x4 core oligosaccharide lipid A [periplasm] + H+ [periplasm] + Undecaprenyl diphosphate [periplasm]
   Genes: waaL

7. Enterobacterial common antigen (x4) core oligosaccharide lipid A transport via ABC system (periplasm to extracellular)
   ATP [cytosol] + (enterobacterial common antigen)x4 core oligosaccharide lipid A [periplasm] + H2O [cytosol] + 0.601009 prot_pool [cytosol] → ADP [cytosol] + (enterobacterial common antigen)x4 core oligosaccharide lipid A [extracellular space] + H+ [cytosol] + Phosphate [cytosol]
   Genes: lptG and lptF and lptC and lptB and lptA and lptD and lptE

8. Lipid A core kinase (periplasm)
   Core oligosaccharide lipid A [periplasm] + Undecaprenyl diphosphate [periplasm] + 1.26657 prot_pool [cytosol] → Core oligosaccharide lipid A diphosphate [periplasm] + Undecaprenyl phosphate [periplasm]
   Genes: lpxT

9. Core oligosaccharide lipid A diphosphate transport via ABC system (periplasm to extracellular)
   ATP [cytosol] + Core oligosaccharide lipid A diphosphate [periplasm] + H2O [cytosol] + 0.601009 prot_pool [cytosol] → ADP [cytosol] + Core oligosaccharide lipid A diphosphate [extracellular space] + H+ [cytosol] + Phosphate [cytosol]
   Genes: lptG and lptF and lptC and lptB and lptA and lptD and lptE

10. Undecaprenyl phosphate transport (cytoplasm to periplasm)
   Undecaprenyl phosphate [periplasm] → Undecaprenyl phosphate [cytosol]

11. Undecaprenyl phosphate-L-Ara4FN transferase
   Undecaprenyl phosphate + Uridine 5''-diphospho-{beta}-4-deoxy-4-formamido-L-arabinose + 8.85675 prot_pool → Undecaprenyl phosphate-4-amino-4-formyl-L-arabinose + UDP  (cytosol)
   Genes: arnC

12. Undecaprenyl phosphate-L-Ara4FN formylase
   H2O + Undecaprenyl phosphate-4-amino-4-formyl-L-arabinose + 0.353761 prot_pool → Formate + Undecaprenyl phosphate-4-amino-4-deoxy-L-arabinose  (cytosol)
   Genes: arnD

13. Transport (cytoplasm to periplasm)
   Undecaprenyl phosphate-4-amino-4-deoxy-L-arabinose [cytosol] → Undecaprenyl phosphate-4-amino-4-deoxy-L-arabinose [periplasm]
   Genes: arnF and arnE

14. 4-amino-4-deoxy-L-arabinotransferase (LPS lipid A modification, periplasmic face of membrane))
   Core oligosaccharide lipid A [periplasm] + Undecaprenyl phosphate-4-amino-4-deoxy-L-arabinose [periplasm] + 3.63107 prot_pool [cytosol] → 4-Amino-4-deoxy-L-arabinose modified core oligosaccharide lipid A [periplasm] + Undecaprenyl phosphate [periplasm]
   Genes: arnT

15. Arabinose modified core oligosaccharide lipid A transport via ABC system (periplasm to extracellular)
   4-Amino-4-deoxy-L-arabinose modified core oligosaccharide lipid A [periplasm] + ATP [cytosol] + H2O [cytosol] + 0.601009 prot_pool [cytosol] → 4-Amino-4-deoxy-L-arabinose modified core oligosaccharide lipid A [extracellular space] + ADP [cytosol] + H+ [cytosol] + Phosphate [cytosol]
   Genes: lptG and lptF and lptC and lptB and lptA and lptD and lptE

16. KDO(2)-lipid IV A transport via ABC system (periplasm to extracellular)
   ATP [cytosol] + H2O [cytosol] + KDO(2)-lipid [periplasm] + 6.52595 prot_pool [cytosol] → ADP [cytosol] + H+ [cytosol] + KDO(2)-lipid [extracellular space] + Phosphate [cytosol]
   Genes: lptG and lptF and lptC and lptB and lptA and lptD and lptE

17. 3-deoxy -D-manno-octulosonic -acid 8-phosphate synthase, EC 2.5.1.55
   D-Arabinose 5-phosphate + H2O + Phosphoenolpyruvate + 0.0856472 prot_pool → 3-Deoxy-D-manno-octulosonate 8-phosphate + Phosphate  (cytosol)
   Genes: kdsA

18. 3-deoxy-manno-octulosonate-8-phosphatase, EC 3.1.3.45
   H2O + 3-Deoxy-D-manno-octulosonate 8-phosphate + 0.250213 prot_pool → 3-Deoxy-D-manno-2-octulosonate + Phosphate  (cytosol)
   Genes: kdsC

19. 3-deoxy-manno-octulosonate cytidylyltransferase, EC 2.7.7.38
   CTP + 3-Deoxy-D-manno-2-octulosonate + 0.463607 prot_pool → CMP-3-deoxy-D-manno-octulosonate + Diphosphate  (cytosol)
   Genes: kdsB

20. 3-deoxy-D-manno-octulosonic acid transferase, EC 2.4.99.12
   CMP-3-deoxy-D-manno-octulosonate + 2,3,2'3'-Tetrakis(beta-hydroxymyristoyl)-D-glucosaminyl-1,6-beta-D-glucosamine 1,4'-bisphosphate + 0.898962 prot_pool → CMP + H+ + KDO-lipid  (cytosol)
   Genes: waaA

21. 3-deoxy-D-manno-octulosonic acid transferase, EC 2.4.99.13
   CMP-3-deoxy-D-manno-octulosonate + KDO-lipid + 0.898962 prot_pool → CMP + H+ + KDO(2)-lipid  (cytosol)
   Genes: waaA

22. Endotoxin Synthesis (lauroyl transferase), EC 2.3.1.241
   Dodecanoyl-ACP (n-C12:0ACP) + KDO(2)-lipid + 0.0750785 prot_pool → Acyl carrier protein + KDO(2)-lipid IV(A) with laurate  (cytosol)
   Genes: lpxL

23. UDP-N-acetylglucosamine acyltransferase (reversible), EC 2.3.1.129
   Acyl carrier protein + UDP-3-O-(3-hydroxytetradecanoyl)-N-acetylglucosamine + 0.971429 prot_pool → (R)-3-Hydroxytetradecanoyl-[acyl-carrier protein] + UDP-N-acetyl-D-glucosamine  (cytosol)
   Genes: acpP and lpxA

24. UDP-3-O-(3-hydroxymyristoyl)glucosamine acyltransferase, EC 2.3.1.191
   (R)-3-Hydroxytetradecanoyl-[acyl-carrier protein] + UDP-3-O-(3-hydroxytetradecanoyl)-D-glucosamine + 0.435242 prot_pool → Acyl carrier protein + H+ + UDP-2,3-bis(3-hydroxytetradecanoyl)glucosamine  (cytosol)
   Genes: lpxD

25. Lipid A disaccaride synthase, EC 2.4.1.182
   2,3-Bis(3-hydroxytetradecanoyl)-beta-D-glucosaminyl 1-phosphate + UDP-2,3-bis(3-hydroxytetradecanoyl)glucosamine + 0.010722 prot_pool → H+ + Lipid A Disaccharide + UDP  (cytosol)
   Genes: lpxB

26. Tetraacyldisaccharide 4'kinase, EC 2.7.1.130
   ATP + Lipid A Disaccharide + 4.1191 prot_pool → ADP + H+ + 2,3,2'3'-Tetrakis(beta-hydroxymyristoyl)-D-glucosaminyl-1,6-beta-D-glucosamine 1,4'-bisphosphate  (cytosol)
   Genes: lpxK

27. UDP-sugar hydrolase, EC 3.6.1.54
   H2O + UDP-2,3-bis(3-hydroxytetradecanoyl)glucosamine + 0.263723 prot_pool → 2 H+ + 2,3-Bis(3-hydroxytetradecanoyl)-beta-D-glucosaminyl 1-phosphate + UMP  (cytosol)
   Genes: lpxH

28. UDP-N-acetylglucosamine acyltransferase, EC 2.3.1.129
   (R)-3-Hydroxytetradecanoyl-[acyl-carrier protein] + UDP-N-acetyl-D-glucosamine + 0.971429 prot_pool → Acyl carrier protein + UDP-3-O-(3-hydroxytetradecanoyl)-N-acetylglucosamine  (cytosol)
   Genes: acpP and lpxA

29. UDP-3-O-acetylglucosamine deacetylase, EC 3.5.1.108
   H2O + UDP-3-O-(3-hydroxytetradecanoyl)-N-acetylglucosamine + 17.3076 prot_pool → Acetate + UDP-3-O-(3-hydroxytetradecanoyl)-D-glucosamine  (cytosol)
   Genes: lpxC

30. Endotoxin Synthesis (myristoyl transferase), EC 2.3.1.243
   KDO(2)-lipid IV(A) with laurate + Myristoyl-ACP (n-C14:0ACP) + 5.09203 prot_pool → Acyl carrier protein + KDO(2)-lipid (A)  (cytosol)
   Genes: lpxM

31. Heptosyltransferase I (LPS core synthesis), EC 2.4
   ADP-L-glycero-D-manno-heptose + KDO(2)-lipid (A) + 1.26311 prot_pool → ADP + H+ + Heptosyl-kdo2-lipidA  (cytosol)
   Genes: waaC

32. Heptosyltransferase II (LPS core synthesis), EC 2
   ADP-L-glycero-D-manno-heptose + Heptosyl-kdo2-lipidA + 1.01856 prot_pool → ADP + H+ + Heptosyl-heptosyl-kdo2-lipidA  (cytosol)
   Genes: waaF

33. LPS heptose kinase I (LPS core synthesis)
   ATP + Heptosyl-heptosyl-kdo2-lipidA + 35.9201 prot_pool → ADP + H+ + Phospho-heptosyl-heptosyl-kdo2-lipidA  (cytosol)
   Genes: waaP

34. Heptosyltransferase III (LPS core synthesis)
   ADP-L-glycero-D-manno-heptose + Phospho-heptosyl-heptosyl-kdo2-lipidA + 3.81561 prot_pool → ADP + H+ + Heptosyl-phospho-heptosyl-heptosyl-kdo2-lipidA  (cytosol)
   Genes: waaQ

35. LPS heptose kinase II (LPS core synthesis)
   ATP + Heptosyl-phospho-heptosyl-heptosyl-kdo2-lipidA + 12.2911 prot_pool → ADP + H+ + Phospho-heptosyl-phospho-heptosyl-heptosyl-kdo2-lipidA  (cytosol)
   Genes: waaY

36. 3-deoxy-D-manno-octulosonic acid transferase III (LPS core biosynthesis)
   CMP-3-deoxy-D-manno-octulosonate + Phospho-heptosyl-phospho-heptosyl-heptosyl-kdo2-lipidA + 9.76579 prot_pool → CMP + H+ + Kdo-phospho-heptosyl-phospho-heptosyl-heptosyl-kdo2-lipidA  (cytosol)
   Genes: waaZ

37. Rhamnosyltransferase I (LPS core biosynthesis)
   DTDP-L-rhamnose + Kdo-phospho-heptosyl-phospho-heptosyl-heptosyl-kdo2-lipidA + 4.53338 prot_pool → DTDP + H+ + Inner core oligosaccharide lipid A (E coli)  (cytosol)
   Genes: waaS

38. Glucosyltransferase I (LPS core synthesis)
   Inner core oligosaccharide lipid A (E coli) + UDPglucose + 3.15631 prot_pool → Glucosyl-inner core oligosaccharide lipid A + H+ + UDP  (cytosol)
   Genes: waaG

39. Galactosyltransferase I (LPS core synthesis)
   Glucosyl-inner core oligosaccharide lipid A + UDPglucose + 3.19546 prot_pool → Galactosyl-glucosyl-inner core oligosaccharide lipid A + H+ + UDP  (cytosol)
   Genes: waaB

40. Glucosyltransferase II (LPS core synthesis)
   Galactosyl-glucosyl-inner core oligosaccharide lipid A + UDPglucose + 0.23552 prot_pool → Glucosyl-galactosyl-glucosyl-inner core oligosaccharide lipid A + H+ + UDP  (cytosol)
   Genes: waaO

41. Glucosyltransferase III (LPS core synthesis)
   Glucosyl-galactosyl-glucosyl-inner core oligosaccharide lipid A + UDPglucose + 2.29549 prot_pool → Glucosyl-glucosyl-galactosyl-glucosyl-inner core oligosaccharide lipid A + H+ + UDP  (cytosol)
   Genes: waaJ

42. Heptosyltransferase IV (LPS core synthesis), EC 2.4.1.56
   ADP-L-glycero-D-manno-heptose + Glucosyl-glucosyl-galactosyl-glucosyl-inner core oligosaccharide lipid A + 1.87121 prot_pool → ADP + Core oligosaccharide lipid A + H+  (cytosol)
   Genes: waaU

43. Core oligosaccharide lipid A transport via ABC system (periplasm)
   ATP [cytosol] + Core oligosaccharide lipid A [cytosol] + H2O [cytosol] + 3.65216 prot_pool [cytosol] → ADP [cytosol] + Core oligosaccharide lipid A [periplasm] + H+ [cytosol] + Phosphate [cytosol]
   Genes: msbA

44. Core oligosaccharide lipid A transport via ABC system (periplasm to extracellular)
   ATP [cytosol] + Core oligosaccharide lipid A [periplasm] + H2O [cytosol] + 1.38296 prot_pool [cytosol] → ADP [cytosol] + Core oligosaccharide lipid A [extracellular space] + H+ [cytosol] + Phosphate [cytosol]
   Genes: lptE and lptA and lptG and lptB and lptC and lptD and lptF

45. Core oligosaccharide lipid A:hexadecanoate transferase (n-C16:0) (extracellular membrane)
   Core oligosaccharide lipid A [extracellular space] + H+ [extracellular space] + Hexadecanoate (n-C16:0) [extracellular space] + 0.306447 prot_pool [cytosol] → H2O [extracellular space] + Hepta-acylated core oligosaccharide lipid A (E. coli) [extracellular space]
   Genes: pagP

46. O16 anitgen (x4) ligase (periplasm)
   Core oligosaccharide lipid A [periplasm] + (O16 antigen)x4 undecaprenyl diphosphate [periplasm] + 0.769359 prot_pool [cytosol] → H+ [periplasm] + (O16 antigen)x4 core oligosaccharide lipid A [periplasm] + Undecaprenyl diphosphate [periplasm]
   Genes: waaL

47. O16 antigen (x4) core oligosaccharide lipid A transport via ABC system (periplasm to extracellular)
   ATP [cytosol] + H2O [cytosol] + (O16 antigen)x4 core oligosaccharide lipid A [periplasm] + 5.80432 prot_pool [cytosol] → ADP [cytosol] + H+ [cytosol] + (O16 antigen)x4 core oligosaccharide lipid A [extracellular space] + Phosphate [cytosol]
   Genes: lptG and lptF and lptC and lptB and lptA and lptD and lptE

48. Lipid A transport via ABC system (periplasm)
   ATP [cytosol] + H2O [cytosol] + KDO(2)-lipid (A) [cytosol] + 18.9522 prot_pool [cytosol] → ADP [cytosol] + H+ [cytosol] + KDO(2)-lipid (A) [periplasm] + Phosphate [cytosol]
   Genes: msbA

49. Lipid A transport via ABC system (periplasm to extracellular)
   ATP [cytosol] + H2O [cytosol] + KDO(2)-lipid (A) [periplasm] + 5.73093 prot_pool [cytosol] → ADP [cytosol] + H+ [cytosol] + KDO(2)-lipid (A) [extracellular space] + Phosphate [cytosol]
   Genes: lptG and lptF and lptC and lptB and lptA and lptD and lptE

50. Lipid A:hexadecanoate transferase (n-C16:0) (extracellular membrane)
   H+ [extracellular space] + Hexadecanoate (n-C16:0) [extracellular space] + KDO(2)-lipid (A) [extracellular space] + 0.306447 prot_pool [cytosol] → H2O [extracellular space] + Hepta-acylated KDO(2)-lipid (A) [extracellular space]
   Genes: pagP

51. Phosphoethanolamine transferase (c-C16:1)
   KDO(2)-lipid (A) [periplasm] + Phosphatidylethanolamine (dihexadec-9enoyl, n-C16:1) [periplasm] + 2.84804 prot_pool [cytosol] → 1,2-Diacyl-sn-glycerol (dihexadec-9-enoyl, n-C16:1) [periplasm] + Phosphoethanolamine KDO(2)-lipid (A) [periplasm]
   Genes: eptB

52. Phosphoethanolamine lipid A transport via ABC system (periplasm to extracellular)
   ATP [cytosol] + Phosphoethanolamine KDO(2)-lipid (A) [periplasm] + H2O [cytosol] + 5.89116 prot_pool [cytosol] → ADP [cytosol] + Phosphoethanolamine KDO(2)-lipid (A) [extracellular space] + H+ [cytosol] + Phosphate [cytosol]
   Genes: lptG and lptF and lptC and lptB and lptA and lptD and lptE

53. Phosphoethanolamine transferase (c-C16:1)
   KDO(2)-lipid (A) [periplasm] + Phosphatidylethanolamine (dioctadec-11-enoyl, n-C18:1) [periplasm] + 2.01227 prot_pool [cytosol] → 1,2-Diacyl-sn-glycerol (dioctadec-11-enoyl, n-C18:1) [periplasm] + Phosphoethanolamine KDO(2)-lipid (A) [periplasm]
   Genes: eptB

54. Endotoxin Synthesis (palmitoleoyl ACP)
   Cis-hexadec-9-enoyl-[acyl-carrier protein] (n-C16:1) + KDO(2)-lipid + 1.49089 prot_pool → Acyl carrier protein + KDO(2)-lipid IV(A) with palmitoleoyl  (cytosol)
   Genes: lpxP

55. Endotoxin Synthesis (myristoyl transferase)
   KDO(2)-lipid IV(A) with palmitoleoyl + Myristoyl-ACP (n-C14:0ACP) + 0.006577 prot_pool → Acyl carrier protein + Cold adapted KDO(2)-lipid (A)  (cytosol)
   Genes: lpxM

56. Lipid (cold) A transport via ABC system (periplasm)
   ATP [cytosol] + H2O [cytosol] + Cold adapted KDO(2)-lipid (A) [cytosol] + 17.7279 prot_pool [cytosol] → ADP [cytosol] + H+ [cytosol] + Cold adapted KDO(2)-lipid (A) [periplasm] + Phosphate [cytosol]
   Genes: msbA

57. Cold lipid A transport via ABC system (periplasm to extracellular)
   ATP [cytosol] + H2O [cytosol] + Cold adapted KDO(2)-lipid (A) [periplasm] + 5.38064 prot_pool [cytosol] → ADP [cytosol] + H+ [cytosol] + Cold adapted KDO(2)-lipid (A) [extracellular space] + Phosphate [cytosol]
   Genes: lptG and lptF and lptC and lptB and lptA and lptD and lptE

58. Rhamanosyl-N-acetylglucosamyl-undecaprenyl diphosphate O-acetyltransferase (LPS O16 antigen biosynthesis)
   Acetyl-CoA + Rhamanosyl-N-acetylglucosamyl-undecaprenyl diphosphate + 0.657131 prot_pool → O-acetyl-rhamanosyl-N-acetylglucosamyl-undecaprenyl diphosphate + Coenzyme A  (cytosol)
   Genes: wbbJ

59. Glucosyltransferase I (LPS O16 antigen biosynthesis)
   O-acetyl-rhamanosyl-N-acetylglucosamyl-undecaprenyl diphosphate + UDPglucose + 1.32658 prot_pool → Glucosyl-O-acetyl-rhamanosyl-N-acetylglucosamyl-undecaprenyl diphosphate + H+ + UDP  (cytosol)
   Genes: wbbK

60. Galactofuranosyltransferase (LPS O16 antigen biosynthesis)
   Glucosyl-O-acetyl-rhamanosyl-N-acetylglucosamyl-undecaprenyl diphosphate + UDP-D-galacto-1,4-furanose + 1.19681 prot_pool → Galactofuranosyl-glucosyl-O-acetyl-rhamanosyl-N-acetylglucosamyl-undecaprenyl diphosphate + H+ + UDP  (cytosol)
   Genes: wbbI

61. Glucosyltransferase II (LPS O16 antigen biosynthesis)
   Galactofuranosyl-glucosyl-O-acetyl-rhamanosyl-N-acetylglucosamyl-undecaprenyl diphosphate + UDPglucose → H+ + O16 antigen undecaprenyl diphosphate + UDP  (cytosol)

62. O16 antigen (flippase, cytoplasm to periplasm)
   O16 antigen undecaprenyl diphosphate [cytosol] → O16 antigen undecaprenyl diphosphate [periplasm]
   Genes: rfbX

63. O16 antigen polymerase (periplasm)
   2 O16 antigen undecaprenyl diphosphate [periplasm] + 0.867511 prot_pool [cytosol] → H+ [periplasm] + (O16 antigen)x2 undecaprenyl diphosphate [periplasm] + Undecaprenyl diphosphate [periplasm]
   Genes: wzzB and wbbH

64. O16 antigen polymerase (periplasm)
   (O16 antigen)x2 undecaprenyl diphosphate [periplasm] + O16 antigen undecaprenyl diphosphate [periplasm] + 0.867511 prot_pool [cytosol] → H+ [periplasm] + (O16 antigen)x3 undecaprenyl diphosphate [periplasm] + Undecaprenyl diphosphate [periplasm]
   Genes: wzzB and wbbH

65. O16 antigen polymerase (periplasm)
   (O16 antigen)x3 undecaprenyl diphosphate [periplasm] + O16 antigen undecaprenyl diphosphate [periplasm] + 0.867511 prot_pool [cytosol] → H+ [periplasm] + (O16 antigen)x4 undecaprenyl diphosphate [periplasm] + Undecaprenyl diphosphate [periplasm]
   Genes: wzzB and wbbH

66. Sedoheptulose 7-phosphate isomerase, EC 5.3.1.28
   Sedoheptulose 7-phosphate + 13.1408 prot_pool → D-Glycero-D-manno-heptose 7-phosphate  (cytosol)
   Genes: gmhA

67. D-glycero-D-manno-heptose 7-phosphate kinase
   ATP + D-Glycero-D-manno-heptose 7-phosphate + 4.9976 prot_pool → ADP + D-Glycero-D-manno-heptose 1,7-bisphosphate + H+  (cytosol)
   Genes: hldE

68. D-glycero-D-manno-heptose 1,7-bisphosphate phosphatase
   D-Glycero-D-manno-heptose 1,7-bisphosphate + H2O + 0.165686 prot_pool → D-Glycero-D-manno-heptose 1-phosphate + Phosphate  (cytosol)
   Genes: gmhB

69. D-glycero-D-manno-hepose 1-phosphate adenyltransferase, EC 2.7.7.70
   ATP + D-Glycero-D-manno-heptose 1-phosphate + H+ + 4.29254 prot_pool → ADP-D-glycero-D-manno-heptose + Diphosphate  (cytosol)
   Genes: hldE

70. ADP-D-glycero-D-manno-heptose epimerase, EC 5.1.3.20
   ADP-D-glycero-D-manno-heptose + 0.936473 prot_pool → ADP-L-glycero-D-manno-heptose  (cytosol)
   Genes: rfaD

71. UDP-glucuronate C-4'' decarboxylase, EC 1.1.1.305
   Nicotinamide adenine dinucleotide + UDP-D-glucuronate + 64.487 prot_pool → CO2 + Nicotinamide adenine dinucleotide - reduced + UDP-4-keto-pyranose  (cytosol)
   Genes: arnA

72. UDP-4''-ketopentose:UDP-4-amino-4-deoxy-L-arabinose aminotransferase, EC 2.6.1.87
   L-Glutamate + UDP-4-keto-pyranose + 3.51123 prot_pool → 2-Oxoglutarate + Uridine 5''-diphospho-{beta}-4-deoxy-4-amino-L-arabinose  (cytosol)
   Genes: arnB

73. UDP-4''-ketopentose:UDP-4-amino-4-deoxy-L-arabinose aminotransferase (reversible), EC 2.6.1.87
   2-Oxoglutarate + Uridine 5''-diphospho-{beta}-4-deoxy-4-amino-L-arabinose + 1.7832 prot_pool → L-Glutamate + UDP-4-keto-pyranose  (cytosol)
   Genes: arnB

74. UDP-L-Ara4N formyltransferase, EC 2.1.2.13
   10-Formyltetrahydrofolate + Uridine 5''-diphospho-{beta}-4-deoxy-4-amino-L-arabinose + 8.72351 prot_pool → H+ + 5,6,7,8-Tetrahydrofolate + Uridine 5''-diphospho-{beta}-4-deoxy-4-formamido-L-arabinose  (cytosol)
   Genes: arnA

Genes: entH, lptG, lptF, lptC, lptB, lptA, lptD, lptE, rfaD, lpxT, msbA, waaL, wzzE, wzyE, wzxE, lpxL, lpxM, lpxP, waaB, waaG, waaO, waaJ, hldE, gmhB, waaP, waaY, waaC, waaF, waaQ, waaU, kdsB, kdsC, kdsA, arnT, pagP, lpxB, waaA, waaZ, wzzB, wbbH, wbbJ, rfbX, wbbI, wbbK, eptB, waaS, gmhA, lpxK, lpxD, acpP, lpxA, arnA, arnB, lpxC, arnF, arnE, arnD, arnC, lpxH